Fructose and mannose metabolism in Streptococcus intermedius
Subsystem of 1338.85 (emmamglass/PATHGENN), a genome-scale metabolic model of Streptococcus intermedius. It holds 9 reactions and 20 genes.
The model file names no subsystems; reactions are grouped by the subsystem or pathway that their identifiers have in BiGG, VMH, KEGG or MetaCyc, so a group may be only a fragment of its pathway.
Gene identifiers with a prefix, such as sib:SIR_0511, appear to be sequence matches in KEGG and can belong to other species.

1. Protein-N(pai)-phosphohistidine:sugar N(pai)-phosphotransferase, EC 2.7.1.69
   D-Fructose + Protein N-pros-phosphohistidine <-> D-fructose-1-phosphate + Protein histidine  (cytosol)
   Genes: sib:SIR_0511 or ssa:SSA_0222

2. Fructose-1-Phosphate Kinase, EC 2.7.1.56
   ATP + D-fructose-1-phosphate <-> D-fructose-1,6-bisphosphate + ADP + H+  (cytosol)
   Genes: sie:SCIM_1088

3. D-Fructose 1-phosphate D-glyceraldehyde-3-phosphate-lyase, EC 4.1.2.13
   D-fructose-1-phosphate <-> D-Glyceraldehyde + Glycerone-phosphate  (cytosol)
   Genes: sie:SCIM_0325

4. Protein-N(pai)-phosphohistidine:sugar N(pai)-phosphotransferase, EC 2.7.1.69
   beta-D-Mannose + Protein N-pros-phosphohistidine <-> D-mannose-6-phosphate + Protein histidine  (cytosol)
   Genes: sib:SIR_1426 or lzh:D1B17_12095 or sib:SIR_1427 or cnt:JT31_09015 or sie:SCIM_0049 or sie:SCIM_1458 or sib:SIR_0072 or ssb:SSUBM407_0391 or sie:SCIM_0288 or sie:SCIM_0047

5. D-mannose-6-phosphate aldose-ketose-isomerase, EC 5.3.1.8
   D-mannose-6-phosphate <-> 6-O-phosphonato-beta-D-fructofuranose  (cytosol)
   Genes: sib:SIR_1492

6. ATP:D-fructose 6-phosphotransferase, EC 2.7.1.1, 2.7.1.4
   ATP + D-Fructose <-> ADP + H+ + 6-O-phosphonato-beta-D-fructofuranose  (cytosol)
   Genes: sib:SIR_1502

7. Protein-N(pai)-phosphohistidine:sugar N(pai)-phosphotransferase, EC 2.7.1.69
   D-Mannitol + Protein N-pros-phosphohistidine <-> 1-O-phosphonato-D-mannitol + Protein histidine  (cytosol)
   Genes: dat:HRM2_08670

8. D-Allose-6-Phosphate Aldose-Ketose-Isomerase, EC 5.3.1.-
   D-Allose 6-phosphate <-> Allulose 6-phosphate  (cytosol)
   Genes: xcv:XCV0154 or xhy:FZ025_07835

9. Mannose-1-Phosphate Guanylyltransferase, EC 2.7.7.13
   D-Mannose1-phosphate + GTP -> PPi + GDP-mannose  (cytosol)
   Genes: ful:C4N20_04100

Genes: sib:SIR_0511, ssa:SSA_0222, xcv:XCV0154, xhy:FZ025_07835, sie:SCIM_1088, sib:SIR_1492, sib:SIR_1426, lzh:D1B17_12095, sib:SIR_1427, cnt:JT31_09015, sie:SCIM_0049, sie:SCIM_1458, sib:SIR_0072, ssb:SSUBM407_0391, sie:SCIM_0288, sie:SCIM_0047, sib:SIR_1502, dat:HRM2_08670, sie:SCIM_0325, ful:C4N20_04100